EMBL GEMs Gardnerella vaginalis 409 05: Methionine Metabolism
Organism: Gardnerella vaginalis 409 05
14 reactions and 7 genes.
The model file names no subsystems; reactions are grouped by the subsystem or pathway that their identifiers have in BiGG, VMH, KEGG or MetaCyc, so a group may be only a fragment of its pathway.

reaction | equation | compartment | EC | gene rule | PMID
HSERTA: Homoserine O trans acetylase | Acetyl-CoA + L-Homoserine <-> CoA + O Acetyl L homoserine | cytosol | 2.3.1.31 | WP_004109954.1 or WP_041160493.1 | -
AHSERL2: O acetylhomoserine  thiol  lyase | Hydrogen sulfide + O Acetyl L homoserine -> Acetate + H+ + L-Homocysteine | cytosol | 2.5.1.49 | WP_041160493.1 | -
METS: Methionine synthase | 5-Methyltetrahydrofolate + L-Homocysteine -> H+ + L-Methionine + 5,6,7,8-Tetrahydrofolate | cytosol | 2.1.1.13 | WP_012914277.1 | -
METAT: Methionine adenosyltransferase | ATP + H2O + L-Methionine -> S-Adenosyl-L-methionine + Phosphate + Diphosphate | cytosol | 2.5.1.6 | WP_012914262.1 | -
CYTOM: Cytosine 5 methyltransferase | S-Adenosyl-L-methionine + Cytosine <-> S-Adenosyl-L-homocysteine + H+ + 5-Methylcytosine | cytosol | 2.1.1.37 | WP_012913719.1 | -
AHCYSNS: S-adenosylhomocysteine nucleosidase | S-Adenosyl-L-homocysteine + H2O -> Adenine + S-Ribosyl-L-homocysteine | cytosol | 3.2.2.9 | WP_012913804.1 | -
RHCCE: S-ribosylhomocysteine cleavage enzyme | S-Ribosyl-L-homocysteine -> 4,5-dihydroxy-2,3-pentanedione + L-Homocysteine | cytosol | 4.4.1.21 | WP_004106032.1 | -
DHPTDCs2: 4,5-dihydroxy-2,3-pentanedione cyclization (spontaneous) | 4,5-dihydroxy-2,3-pentanedione -> (2R,4S)-2-methyl-2,4-dihydroxydihydrofuran-3-one | cytosol | - | none (spontaneous) | -
MTHTHFSs: (2R,4S)-2-methyl-2,3,3,4-tetrahydroxytetrahydrofuran synthesis (spontaneous) | H2O + (2R,4S)-2-methyl-2,4-dihydroxydihydrofuran-3-one -> (2R,4S)-2-methyl-2,3,3,4-tetrahydroxytetrahydrofuran | cytosol | - | none (spontaneous) | -
METS_1: METS | 5-Methyltetrahydrofolate + L-Homocysteine -> L-Methionine + 5,6,7,8-Tetrahydrofolate | cytosol | 2.1.1.13 | WP_012914277.1 | -
HSST: Homoserine O-succinyltransferase | L-Homoserine + Succinyl-CoA -> CoA + O-Succinyl-L-homoserine | cytosol | 2.3.1.46 | WP_004109954.1 | -
SHSL1: O-succinylhomoserine lyase (L-cysteine) | L-Cysteine + O-Succinyl-L-homoserine -> L-Cystathionine + H+ + Succinate | cytosol | 2.5.1.48 | WP_041160493.1 | -
CYSTL: Cystathionine b-lyase | L-Cystathionine + H2O -> L-Homocysteine + Ammonium + Pyruvate | cytosol | 4.4.1.8 | WP_041160493.1 | -
SHSL2r: O-succinylhomoserine lyase (H2S) | Hydrogen sulfide + O-Succinyl-L-homoserine -> H+ + L-Homocysteine + Succinate | cytosol | 2.5.1.48 | WP_041160493.1 | -

Genes: WP_012913804.1, WP_041160493.1, WP_012913719.1, WP_004109954.1, WP_012914262.1, WP_012914277.1, WP_004106032.1